One subsystem of L_lactis_3A (DriesClose/Validation-PaRMMoSaHN), a genome-scale metabolic model of an organism or community that the file does not name: 4 reactions and 3 genes.

1. L-methionine methanethiol-lyase (deaminating;2-oxobutanoate-forming), EC 4.4.1.11
   H2O + L-Methionine → NH3 + MTTL + 2-Oxobutyrate  (cytosol)
   Genes: EABAIN_00305 or EABAIN_04230 or EABAIN_10765

2. Selenomethionine methanethiol-lyase (deaminating), EC 4.4.1.1, 4.2.1.15
   H2O + Selenomethionine ⇌ NH3 + 2-Oxobutyrate + Methaneselenol  (cytosol)
   Genes: EABAIN_00305 or EABAIN_04230 or EABAIN_10765

3. L-methionine methanethiol-lyase, EC 4.4.1.11
   L-Methionine ⇌ MTTL + 2-Aminobut-2-enoate  (cytosol)
   Genes: EABAIN_00305 or EABAIN_04230 or EABAIN_10765

4. 2-Aminobut-2-enoate aminohydrolase (spontaneous), EC 4.4.1.1, 4.2.1.15
   H2O + 2-Aminobut-2-enoate → NH3 + 2-Oxobutyrate  (cytosol)
   Genes: EABAIN_00305 or EABAIN_04230 or EABAIN_10765

Genes: EABAIN_00305, EABAIN_04230, EABAIN_10765

Subsystem: L-methionine degradation II